# Biosynthesis of amino acids - Candidatus Thiodictyon syntrophicum
KEGG pathway tsy01230
Organism: Candidatus Thiodictyon syntrophicum (Prokaryotes > Bacteria > other Gammaproteobacteria > Thiodictyon)
The steps and any description are KEGG's general ones. This genome's genes are matched to them by orthology.
Only part of this genome's gene assignments is listed here.
Class: Pathway map

This map presents a modular architecture of the biosynthesis pathways of twenty amino acids, which may be viewed as consisting of the core part and its extensions. The core part is the KEGG module for conversion of three-carbon compounds from glyceraldehyde-3P to pyruvate, together with the pathways around serine and glycine. This KEGG module is the most conserved one in the KEGG MODULE database and is found in almost all the completely sequenced genomes. The extensions are the pathways containing the reaction modules RM001, RM033, RM032, and RM002 for biosynthesis of branched-chain amino acids (left) and basic amino acids (bottom), and the pathways for biosynthesis of histidine and aromatic amino acids (top right). It is interesting to note that the so-called essential amino acids that cannot be synthesized in human and other organisms generally appear in these extensions. Furthermore, the bottom extension of basic amino acids appears to be most divergent containing multiple pathways for lysine biosynthesis and multiple gene sets for arginine biosynthesis.

Valine/isoleucine biosynthesis, pyruvate => valine / 2-oxobutanoate => isoleucine (module M00019, complete in this genome):
Step 1: Pyruvate => (S)-2-Acetolactate. (S)-2-Acetolactate + CO2 <=> 2 Pyruvate (R00226, EC 2.2.1.6). Catalysed by acetolactate synthase I/II/III large subunit: THSYN_11060, THSYN_25725, THSYN_27935; acetolactate synthase I/III small subunit: THSYN_25720.
Step 2: (S)-2-Acetolactate <=> 3-Hydroxy-3-methyl-2-oxobutanoic acid (R05071, EC 1.1.1.86). Catalysed by ketol-acid reductoisomerase: THSYN_25715.
Step 3: 3-Hydroxy-3-methyl-2-oxobutanoic acid => (R)-2,3-Dihydroxy-3-methylbutanoate. (R)-2,3-Dihydroxy-3-methylbutanoate + NADP+ <=> 3-Hydroxy-3-methyl-2-oxobutanoic acid + NADPH + H+ (R04440, EC 1.1.1.86). Catalysed by ketol-acid reductoisomerase: THSYN_25715.
Alternative to steps 2-3: (S)-2-Acetolactate => (R)-2,3-Dihydroxy-3-methylbutanoate. (R)-2,3-Dihydroxy-3-methylbutanoate + NADP+ <=> (S)-2-Acetolactate + NADPH + H+ (R04439, EC 1.1.1.86). Catalysed by ketol-acid reductoisomerase: THSYN_25715.
Step 4: (R)-2,3-Dihydroxy-3-methylbutanoate => 3-Methyl-2-oxobutanoic acid. (R)-2,3-Dihydroxy-3-methylbutanoate <=> 3-Methyl-2-oxobutanoic acid + H2O (R04441, EC 4.2.1.9). Catalysed by dihydroxy-acid dehydratase: THSYN_11730.
Step 5: 3-Methyl-2-oxobutanoic acid <=> L-Valine. L-Valine + 2-Oxoglutarate <=> 3-Methyl-2-oxobutanoic acid + L-Glutamate (R01214, EC 2.6.1.42). Catalysed by branched-chain amino acid aminotransferase: THSYN_02610.
Step 6: New starting compound: 2-Oxobutanoate => (S)-2-Aceto-2-hydroxybutanoate. Pyruvate + 2-Oxobutanoate <=> (S)-2-Aceto-2-hydroxybutanoate + CO2 (R08648, EC 2.2.1.6). Catalysed by acetolactate synthase I/II/III large subunit: THSYN_11060, THSYN_25725, THSYN_27935; acetolactate synthase I/III small subunit: THSYN_25720.
Step 7: (S)-2-Aceto-2-hydroxybutanoate <=> (R)-3-Hydroxy-3-methyl-2-oxopentanoate (R05069, EC 1.1.1.86). Catalysed by ketol-acid reductoisomerase: THSYN_25715.
Step 8: (R)-3-Hydroxy-3-methyl-2-oxopentanoate => (R)-2,3-Dihydroxy-3-methylpentanoate. (R)-2,3-Dihydroxy-3-methylpentanoate + NADP+ <=> (R)-3-Hydroxy-3-methyl-2-oxopentanoate + NADPH + H+ (R05068, EC 1.1.1.86). Catalysed by ketol-acid reductoisomerase: THSYN_25715.
Step 9: (R)-2,3-Dihydroxy-3-methylpentanoate => (S)-3-Methyl-2-oxopentanoic acid. (R)-2,3-Dihydroxy-3-methylpentanoate <=> (S)-3-Methyl-2-oxopentanoic acid + H2O (R05070, EC 4.2.1.9). Catalysed by dihydroxy-acid dehydratase: THSYN_11730.
Step 10: (S)-3-Methyl-2-oxopentanoic acid <=> L-Isoleucine. L-Isoleucine + 2-Oxoglutarate <=> (S)-3-Methyl-2-oxopentanoic acid + L-Glutamate (R02199, EC 2.6.1.42). Catalysed by branched-chain amino acid aminotransferase: THSYN_02610.

Lysine biosynthesis, succinyl-DAP pathway, aspartate => lysine (module M00016, complete in this genome):
Step 1: L-Aspartate => 4-Phospho-L-aspartate. ATP + L-Aspartate <=> ADP + 4-Phospho-L-aspartate (R00480, EC 2.7.2.4). Catalysed by aspartate kinase: THSYN_27800.
Step 2: 4-Phospho-L-aspartate => L-Aspartate 4-semialdehyde. L-Aspartate 4-semialdehyde + Orthophosphate + NADP+ <=> 4-Phospho-L-aspartate + NADPH + H+ (R02291, EC 1.2.1.11). Catalysed by aspartate-semialdehyde dehydrogenase: THSYN_10800.
Step 3: L-Aspartate 4-semialdehyde => (2S,4S)-4-Hydroxy-2,3,4,5-tetrahydrodipicolinate. L-Aspartate 4-semialdehyde + Pyruvate <=> (2S,4S)-4-Hydroxy-2,3,4,5-tetrahydrodipicolinate + H2O (R10147, EC 4.3.3.7). Catalysed by 4-hydroxy-tetrahydrodipicolinate synthase: THSYN_24405.
Step 4: (2S,4S)-4-Hydroxy-2,3,4,5-tetrahydrodipicolinate => 2,3,4,5-Tetrahydrodipicolinate. 2,3,4,5-Tetrahydrodipicolinate + NAD+ + H2O <=> (2S,4S)-4-Hydroxy-2,3,4,5-tetrahydrodipicolinate + NADH + H+ (R04198, EC 1.17.1.8). Catalysed by 4-hydroxy-tetrahydrodipicolinate reductase: THSYN_07995. Alternatively: 2,3,4,5-Tetrahydrodipicolinate + NADP+ + H2O <=> (2S,4S)-4-Hydroxy-2,3,4,5-tetrahydrodipicolinate + NADPH + H+ (R04199, EC 1.17.1.8). Catalysed by 4-hydroxy-tetrahydrodipicolinate reductase: THSYN_07995.
Step 5: 2,3,4,5-Tetrahydrodipicolinate => N-Succinyl-2-L-amino-6-oxoheptanedioate. Succinyl-CoA + 2,3,4,5-Tetrahydrodipicolinate + H2O <=> CoA + N-Succinyl-2-L-amino-6-oxoheptanedioate (R04365, EC 2.3.1.117). Catalysed by 2,3,4,5-tetrahydropyridine-2,6-dicarboxylate N-succinyltransferase: THSYN_10580.
Step 6: N-Succinyl-2-L-amino-6-oxoheptanedioate => N-Succinyl-LL-2,6-diaminoheptanedioate. N-Succinyl-LL-2,6-diaminoheptanedioate + 2-Oxoglutarate <=> N-Succinyl-2-L-amino-6-oxoheptanedioate + L-Glutamate (R04475, EC 2.6.1.17). Catalysed by acetylornithine/N-succinyldiaminopimelate aminotransferase: THSYN_06100; N-succinyldiaminopimelate aminotransferase: THSYN_10585.
Step 7: N-Succinyl-LL-2,6-diaminoheptanedioate => LL-2,6-Diaminoheptanedioate. N-Succinyl-LL-2,6-diaminoheptanedioate + H2O <=> Succinate + LL-2,6-Diaminoheptanedioate (R02734, EC 3.5.1.18). Catalysed by succinyl-diaminopimelate desuccinylase: THSYN_10570.
Step 8: LL-2,6-Diaminoheptanedioate <=> meso-2,6-Diaminoheptanedioate (R02735, EC 5.1.1.7). Catalysed by diaminopimelate epimerase: THSYN_02545.
Step 9: meso-2,6-Diaminoheptanedioate => L-Lysine. meso-2,6-Diaminoheptanedioate <=> L-Lysine + CO2 (R00451, EC 4.1.1.20). Catalysed by diaminopimelate decarboxylase: THSYN_02535.

Methionine biosynthesis, aspartate => homoserine => methionine (module M00017, complete in this genome):
Step 1: L-Aspartate => 4-Phospho-L-aspartate. Reaction R00480 (THSYN_27800), as in step 1 of module M00016.
Step 2: 4-Phospho-L-aspartate => L-Aspartate 4-semialdehyde. Reaction R02291 (THSYN_10800), as in step 2 of module M00016.
Step 3: L-Aspartate 4-semialdehyde => L-Homoserine. L-Homoserine + NAD+ <=> L-Aspartate 4-semialdehyde + NADH + H+ (R01773, EC 1.1.1.3). Catalysed by homoserine dehydrogenase: THSYN_19380. Alternatively: L-Homoserine + NADP+ <=> L-Aspartate 4-semialdehyde + NADPH + H+ (R01775, EC 1.1.1.3). Catalysed by homoserine dehydrogenase: THSYN_19380.
Step 4: L-Homoserine => O-Succinyl-L-homoserine. Succinyl-CoA + L-Homoserine <=> CoA + O-Succinyl-L-homoserine (R01777, EC 2.3.1.46). Catalysed by homoserine O-succinyltransferase/O-acetyltransferase: THSYN_12805.
Step 5: O-Succinyl-L-homoserine => L-Cystathionine. O-Succinyl-L-homoserine + L-Cysteine <=> L-Cystathionine + Succinate (R03260, EC 2.5.1.48). Catalysed by cystathionine gamma-synthase: THSYN_04235.
Step 6: From the product of step 3: L-Homoserine => O-Phospho-L-homoserine. Reaction R01771.
Step 7: O-Phospho-L-homoserine => L-Cystathionine. Reaction R13363.
Step 8: L-Cystathionine => L-Homocysteine. L-Cystathionine + H2O <=> L-Homocysteine + Ammonia + Pyruvate (R01286, EC 4.4.1.13). Catalysed by cysteine-S-conjugate beta-lyase: THSYN_12195.
Step 9: L-Homocysteine => L-Methionine. 5-Methyltetrahydrofolate + L-Homocysteine <=> Tetrahydrofolate + L-Methionine (R00946, EC 2.1.1.13). Catalysed by 5-methyltetrahydrofolate--homocysteine methyltransferase: THSYN_04930, THSYN_08520.

Shikimate pathway, phosphoenolpyruvate + erythrose-4P => chorismate (module M00022, complete in this genome):
Step 1: Phosphoenolpyruvate + D-Erythrose 4-phosphate => 2-Dehydro-3-deoxy-D-arabino-heptonate 7-phosphate. Phosphoenolpyruvate + D-Erythrose 4-phosphate + H2O <=> 2-Dehydro-3-deoxy-D-arabino-heptonate 7-phosphate + Orthophosphate (R01826, EC 2.5.1.54). Catalysed by 3-deoxy-7-phosphoheptulonate synthase: THSYN_05935, THSYN_08210.
Step 2: 2-Dehydro-3-deoxy-D-arabino-heptonate 7-phosphate => 3-Dehydroquinate. 2-Dehydro-3-deoxy-D-arabino-heptonate 7-phosphate <=> 3-Dehydroquinate + Orthophosphate (R03083, EC 4.2.3.4). Catalysed by 3-dehydroquinate synthase: THSYN_03210.
Step 3: 3-Dehydroquinate => 3-Dehydroshikimate. 3-Dehydroquinate <=> 3-Dehydroshikimate + H2O (R03084, EC 4.2.1.10). Catalysed by 3-dehydroquinate dehydratase II: THSYN_28620.
Step 4: 3-Dehydroshikimate => Shikimate. Shikimate + NADP+ <=> 3-Dehydroshikimate + NADPH + H+ (R02413, EC 1.1.1.25). Catalysed by shikimate dehydrogenase: THSYN_25605.
Step 5: Shikimate => Shikimate 3-phosphate. ATP + Shikimate <=> ADP + Shikimate 3-phosphate (R02412, EC 2.7.1.71). Catalysed by shikimate kinase: THSYN_03215.
Step 6: Shikimate 3-phosphate => 5-O-(1-Carboxyvinyl)-3-phosphoshikimate. Phosphoenolpyruvate + Shikimate 3-phosphate <=> Orthophosphate + 5-O-(1-Carboxyvinyl)-3-phosphoshikimate (R03460, EC 2.5.1.19). Catalysed by 3-phosphoshikimate 1-carboxyvinyltransferase: THSYN_04030.
Step 7: 5-O-(1-Carboxyvinyl)-3-phosphoshikimate => Chorismate. 5-O-(1-Carboxyvinyl)-3-phosphoshikimate <=> Chorismate + Orthophosphate (R01714, EC 4.2.3.5). Catalysed by chorismate synthase: THSYN_21575.

Tryptophan biosynthesis, chorismate => tryptophan (module M00023, complete in this genome):
Step 1: Chorismate => Anthranilate. Chorismate + Ammonia <=> Anthranilate + Pyruvate + H2O (R00985, EC 4.1.3.27). Catalysed by anthranilate synthase component I: THSYN_22145; anthranilate synthase component II: THSYN_26290. Alternatively: Chorismate + L-Glutamine <=> Anthranilate + Pyruvate + L-Glutamate (R00986, EC 4.1.3.27). Catalysed by anthranilate synthase component I: THSYN_22145; anthranilate synthase component II: THSYN_26290.
Step 2: Anthranilate => N-(5-Phospho-D-ribosyl)anthranilate. N-(5-Phospho-D-ribosyl)anthranilate + Diphosphate <=> Anthranilate + 5-Phospho-alpha-D-ribose 1-diphosphate (R01073, EC 2.4.2.18). Catalysed by anthranilate phosphoribosyltransferase: THSYN_26285.
Step 3: N-(5-Phospho-D-ribosyl)anthranilate <=> 1-(2-Carboxyphenylamino)-1-deoxy-D-ribulose 5-phosphate (R03509, EC 5.3.1.24). Catalysed by phosphoribosylanthranilate isomerase: THSYN_10815.
Step 4: 1-(2-Carboxyphenylamino)-1-deoxy-D-ribulose 5-phosphate => Indoleglycerol phosphate. 1-(2-Carboxyphenylamino)-1-deoxy-D-ribulose 5-phosphate <=> Indoleglycerol phosphate + CO2 + H2O (R03508, EC 4.1.1.48). Catalysed by indole-3-glycerol phosphate synthase: trpC (THSYN_26280).
Step 5: Indoleglycerol phosphate => L-Tryptophan. L-Serine + Indoleglycerol phosphate <=> L-Tryptophan + D-Glyceraldehyde 3-phosphate + H2O (R02722, EC 4.2.1.20). Catalysed by tryptophan synthase alpha chain: THSYN_10825; tryptophan synthase beta chain: THSYN_10820; tryptophan synthase beta chain: THSYN_04185.

Ornithine biosynthesis, glutamate => ornithine (module M00028, complete in this genome):
Step 1: L-Glutamate => N-Acetyl-L-glutamate. Acetyl-CoA + L-Glutamate <=> CoA + N-Acetyl-L-glutamate (R00259, EC 2.3.1.1). Catalysed by glutamate N-acetyltransferase / amino-acid N-acetyltransferase: THSYN_03430; amino-acid N-acetyltransferase: THSYN_00900.
Step 2: N-Acetyl-L-glutamate => N-Acetyl-L-glutamate 5-phosphate. ATP + N-Acetyl-L-glutamate <=> ADP + N-Acetyl-L-glutamate 5-phosphate (R02649, EC 2.7.2.8). Catalysed by acetylglutamate kinase: THSYN_20565.
Step 3: N-Acetyl-L-glutamate 5-phosphate => N-Acetyl-L-glutamate 5-semialdehyde. N-Acetyl-L-glutamate 5-semialdehyde + Orthophosphate + NADP+ <=> N-Acetyl-L-glutamate 5-phosphate + NADPH + H+ (R03443, EC 1.2.1.38). Catalysed by N-acetyl-gamma-glutamyl-phosphate reductase: THSYN_03850.
Step 4: N-Acetyl-L-glutamate 5-semialdehyde => N-Acetylornithine. N-Acetylornithine + 2-Oxoglutarate <=> N-Acetyl-L-glutamate 5-semialdehyde + L-Glutamate (R02283, EC 2.6.1.11). Catalysed by acetylornithine/N-succinyldiaminopimelate aminotransferase: THSYN_06100.
Step 5: N-Acetylornithine => L-Ornithine. N-Acetylornithine + H2O <=> Acetate + L-Ornithine (R00669, EC 3.5.1.16). Catalysed by acetylornithine deacetylase: THSYN_11245. Alternatively: N-Acetylornithine + L-Glutamate <=> L-Ornithine + N-Acetyl-L-glutamate (R02282, EC 2.3.1.35). Catalysed by glutamate N-acetyltransferase / amino-acid N-acetyltransferase: THSYN_03430.

Glycolysis, core module involving three-carbon compounds (module M00002, complete in this genome):
Step 1: Glycerone phosphate <=> D-Glyceraldehyde 3-phosphate. D-Glyceraldehyde 3-phosphate <=> Glycerone phosphate (R01015, EC 5.3.1.1). Catalysed by triosephosphate isomerase (TIM): THSYN_24490.
Step 2: D-Glyceraldehyde 3-phosphate <=> 3-Phospho-D-glyceroyl phosphate. D-Glyceraldehyde 3-phosphate + Orthophosphate + NAD+ <=> 3-Phospho-D-glyceroyl phosphate + NADH + H+ (R01061, EC 1.2.1.12). Catalysed by glyceraldehyde 3-phosphate dehydrogenase (phosphorylating): THSYN_04820.
Step 3: 3-Phospho-D-glyceroyl phosphate <=> 3-Phospho-D-glycerate. ATP + 3-Phospho-D-glycerate <=> ADP + 3-Phospho-D-glyceroyl phosphate (R01512, EC 2.7.2.3). Catalysed by phosphoglycerate kinase: THSYN_04825.
Step 4: 3-Phospho-D-glycerate <=> 2-Phospho-D-glycerate. 2-Phospho-D-glycerate <=> 3-Phospho-D-glycerate (R01518, EC 5.4.2.11, 5.4.2.12). Catalysed by 2,3-bisphosphoglycerate-independent phosphoglycerate mutase: THSYN_28000; 2,3-bisphosphoglycerate-dependent phosphoglycerate mutase: THSYN_07495.
Step 5: 2-Phospho-D-glycerate <=> Phosphoenolpyruvate. 2-Phospho-D-glycerate <=> Phosphoenolpyruvate + H2O (R00658, EC 4.2.1.11). Catalysed by enolase 1/2/3: THSYN_20235.
Step 6: Phosphoenolpyruvate => Pyruvate. ATP + Pyruvate <=> ADP + Phosphoenolpyruvate (R00200, EC 2.7.1.40). Catalysed by pyruvate kinase: THSYN_04830, THSYN_30740.

Pentose phosphate pathway, non-oxidative phase, fructose-6P => ribose-5P (module M00007, complete in this genome):
Step 1: D-Fructose 6-phosphate + D-Glyceraldehyde 3-phosphate <=> D-Erythrose 4-phosphate + D-Xylulose 5-phosphate (R01067, EC 2.2.1.1). Catalysed by transketolase: THSYN_04815.
Step 2: D-Erythrose 4-phosphate + D-Fructose 6-phosphate <=> Sedoheptulose 7-phosphate + D-Glyceraldehyde 3-phosphate. Sedoheptulose 7-phosphate + D-Glyceraldehyde 3-phosphate <=> D-Erythrose 4-phosphate + D-Fructose 6-phosphate (R08575, EC 2.2.1.2). Catalysed by transaldolase: THSYN_10390.
Step 3: Sedoheptulose 7-phosphate + D-Glyceraldehyde 3-phosphate <=> D-Ribose 5-phosphate + D-Xylulose 5-phosphate (R01641, EC 2.2.1.1). Catalysed by transketolase: THSYN_04815.
Step 4: D-Xylulose 5-phosphate <=> D-Ribulose 5-phosphate. D-Ribulose 5-phosphate <=> D-Xylulose 5-phosphate (R01529, EC 5.1.3.1). Catalysed by ribulose-phosphate 3-epimerase: THSYN_22135.
Step 5: D-Ribulose 5-phosphate <=> D-Ribose 5-phosphate. D-Ribose 5-phosphate <=> D-Ribulose 5-phosphate (R01056, EC 5.3.1.6). Catalysed by ribose 5-phosphate isomerase A: THSYN_00960.

Isoleucine biosynthesis, pyruvate => 2-oxobutanoate (module M00535, complete in this genome):
Step 1: Pyruvate => (R)-2-Methylmalate. Acetyl-CoA + Pyruvate + H2O <=> (R)-2-Methylmalate + CoA (R07399, EC 2.3.3.21). Catalysed by (R)-citramalate synthase: THSYN_23550.
Step 2: (R)-2-Methylmalate => 2-Methylmaleate. (R)-2-Methylmalate <=> 2-Methylmaleate + H2O (R03896, EC 4.2.1.35). Catalysed by 3-isopropylmalate/(R)-2-methylmalate dehydratase large subunit: THSYN_10785; 3-isopropylmalate/(R)-2-methylmalate dehydratase small subunit: THSYN_10790.
Step 3: 2-Methylmaleate => D-erythro-3-Methylmalate. 2-Methylmaleate + H2O <=> D-erythro-3-Methylmalate (R03898, EC 4.2.1.35). Catalysed by 3-isopropylmalate/(R)-2-methylmalate dehydratase large subunit: THSYN_10785; 3-isopropylmalate/(R)-2-methylmalate dehydratase small subunit: THSYN_10790.
Step 4: D-erythro-3-Methylmalate => 2-Oxobutanoate. 2-Oxobutanoate + CO2 + NADH + H+ <=> D-erythro-3-Methylmalate + NAD+ (R00994, EC 1.1.1.85). Catalysed by 3-isopropylmalate dehydrogenase: THSYN_10795.

Citrate cycle, first carbon oxidation, oxaloacetate => 2-oxoglutarate (module M00010, complete in this genome):
Step 1: Oxaloacetate + Acetyl-CoA => Citrate. Citrate + CoA <=> Acetyl-CoA + H2O + Oxaloacetate (R00351, EC 2.3.3.1, 2.3.3.5). Catalysed by citrate synthase: THSYN_12620; 2-methylcitrate synthase: THSYN_00365.
Step 2: Citrate => Isocitrate. Citrate <=> cis-Aconitate + H2O (R01325, EC 4.2.1.3). Catalysed by aconitate hydratase 2 / 2-methylisocitrate dehydratase: THSYN_10410. Then: Isocitrate <=> cis-Aconitate + H2O (R01900, EC 4.2.1.3). Catalysed by aconitate hydratase 2 / 2-methylisocitrate dehydratase: THSYN_10410. Alternatively: Citrate <=> Isocitrate (R01324, EC 4.2.1.3). Catalysed by aconitate hydratase 2 / 2-methylisocitrate dehydratase: THSYN_10410.
Step 3: Isocitrate => 2-Oxoglutarate. Isocitrate + NADP+ <=> Oxalosuccinate + NADPH + H+ (R01899, EC 1.1.1.42). Catalysed by isocitrate dehydrogenase: THSYN_03915. Then: Oxalosuccinate <=> 2-Oxoglutarate + CO2 (R00268, EC 1.1.1.42). Catalysed by isocitrate dehydrogenase: THSYN_03915. Alternatively: Isocitrate + NADP+ <=> 2-Oxoglutarate + CO2 + NADPH + H+ (R00267, EC 1.1.1.42). Catalysed by isocitrate dehydrogenase: THSYN_03915.

Proline biosynthesis, glutamate => proline (module M00015, complete in this genome):
Step 1: L-Glutamate => L-Glutamyl 5-phosphate. ATP + L-Glutamate <=> ADP + L-Glutamyl 5-phosphate (R00239, EC 2.7.2.11). Catalysed by glutamate 5-kinase: THSYN_24315.
Step 2: L-Glutamyl 5-phosphate => L-Glutamate 5-semialdehyde. L-Glutamate 5-semialdehyde + Orthophosphate + NADP+ <=> L-Glutamyl 5-phosphate + NADPH + H+ (R03313, EC 1.2.1.41). Catalysed by glutamate-5-semialdehyde dehydrogenase: THSYN_22710.
Step 3: L-Glutamate 5-semialdehyde => (S)-1-Pyrroline-5-carboxylate. L-Glutamate 5-semialdehyde <=> (S)-1-Pyrroline-5-carboxylate + H2O (R03314). Non-enzymatic.
Step 4: (S)-1-Pyrroline-5-carboxylate => L-Proline. L-Proline + NADP+ <=> (S)-1-Pyrroline-5-carboxylate + NADPH + H+ (R01251, EC 1.5.1.2). Catalysed by pyrroline-5-carboxylate reductase: THSYN_24750.

Arginine biosynthesis, ornithine => arginine (module M00844, complete in this genome):
Step 1: Carbamoyl phosphate + L-Ornithine => L-Citrulline. Carbamoyl phosphate + L-Ornithine <=> Orthophosphate + L-Citrulline (R01398, EC 2.1.3.3). Catalysed by ornithine carbamoyltransferase: THSYN_06105.
Step 2: L-Citrulline + L-Aspartate => N-(L-Arginino)succinate. ATP + L-Citrulline + L-Aspartate <=> AMP + Diphosphate + N-(L-Arginino)succinate (R01954, EC 6.3.4.5). Catalysed by argininosuccinate synthase: THSYN_00255.
Step 3: N-(L-Arginino)succinate => L-Arginine + Fumarate. N-(L-Arginino)succinate <=> Fumarate + L-Arginine (R01086, EC 4.3.2.1). Catalysed by argininosuccinate lyase: THSYN_16690.

Cysteine biosynthesis, serine => cysteine (module M00021, complete in this genome):
Step 1: L-Serine => O-Acetyl-L-serine. L-Serine + Acetyl-CoA <=> O-Acetyl-L-serine + CoA (R00586, EC 2.3.1.30). Catalysed by serine O-acetyltransferase: THSYN_10710, THSYN_26400.
Step 2: O-Acetyl-L-serine + Hydrogen sulfide => L-Cysteine. O-Acetyl-L-serine + Hydrogen sulfide <=> L-Cysteine + Acetate (R00897, EC 2.5.1.47). Catalysed by cysteine synthase: THSYN_04225.

Histidine biosynthesis, PRPP => histidine (module M00026, partly present):
Step 1: 5-Phospho-alpha-D-ribose 1-diphosphate => 1-(5-Phospho-D-ribosyl)-ATP. 1-(5-Phospho-D-ribosyl)-ATP + Diphosphate <=> ATP + 5-Phospho-alpha-D-ribose 1-diphosphate (R01071, EC 2.4.2.17). Catalysed by ATP phosphoribosyltransferase: THSYN_02105, THSYN_11885.
Step 2: 1-(5-Phospho-D-ribosyl)-ATP => Phosphoribosyl-AMP. 1-(5-Phospho-D-ribosyl)-ATP + H2O <=> Phosphoribosyl-AMP + Diphosphate (R04035, EC 3.6.1.31). Catalysed by phosphoribosyl-ATP pyrophosphohydrolase: THSYN_07900.
Step 3: Phosphoribosyl-AMP => 5-(5-Phospho-D-ribosylaminoformimino)-1-(5-phosphoribosyl)-imidazole-4-carboxamide. Phosphoribosyl-AMP + H2O <=> 5-(5-Phospho-D-ribosylaminoformimino)-1-(5-phosphoribosyl)-imidazole-4-carboxamide (R04037, EC 3.5.4.19). Catalysed by phosphoribosyl-AMP cyclohydrolase: hisI (THSYN_07890).
Step 4: 5-(5-Phospho-D-ribosylaminoformimino)-1-(5-phosphoribosyl)-imidazole-4-carboxamide <=> N-(5'-Phospho-D-1'-ribulosylformimino)-5-amino-1-(5''-phospho-D-ribosyl)-4-imidazolecarboxamide (R04640, EC 5.3.1.16). Catalysed by phosphoribosylformimino-5-aminoimidazole carboxamide ribotide isomerase: THSYN_07885, THSYN_31760.
Step 5: N-(5'-Phospho-D-1'-ribulosylformimino)-5-amino-1-(5''-phospho-D-ribosyl)-4-imidazolecarboxamide => D-erythro-1-(Imidazol-4-yl)glycerol 3-phosphate. N-(5'-Phospho-D-1'-ribulosylformimino)-5-amino-1-(5''-phospho-D-ribosyl)-4-imidazolecarboxamide + L-Glutamine <=> D-erythro-1-(Imidazol-4-yl)glycerol 3-phosphate + 1-(5'-Phosphoribosyl)-5-amino-4-imidazolecarboxamide + L-Glutamate (R04558, EC 4.3.2.10). Catalysed by imidazole glycerol-phosphate synthase: THSYN_26000.
Step 6: D-erythro-1-(Imidazol-4-yl)glycerol 3-phosphate => 3-(Imidazol-4-yl)-2-oxopropyl phosphate. Reaction R03457.
Step 7: 3-(Imidazol-4-yl)-2-oxopropyl phosphate => L-Histidinol phosphate. L-Histidinol phosphate + 2-Oxoglutarate <=> 3-(Imidazol-4-yl)-2-oxopropyl phosphate + L-Glutamate (R03243, EC 2.6.1.9). Catalysed by histidinol-phosphate aminotransferase: THSYN_12325, THSYN_20670, THSYN_30440.
Step 8: L-Histidinol phosphate => L-Histidinol. Reaction R03013.
Step 9: L-Histidinol => L-Histidinal. L-Histidinol + NAD+ <=> L-Histidinal + NADH + H+ (R03012, EC 1.1.1.23). Catalysed by histidinol dehydrogenase: THSYN_12320.
Step 10: L-Histidinal => L-Histidine. L-Histidinal + H2O + NAD+ <=> L-Histidine + NADH + H+ (R01163, EC 1.1.1.23). Catalysed by histidinol dehydrogenase: THSYN_12320.

Tyrosine biosynthesis, chorismate => HPP => tyrosine (module M00025, partly present):
Step 1: Chorismate <=> Prephenate (R01715, EC 5.4.99.5). Catalysed by chorismate mutase / prephenate dehydratase: THSYN_20675.
Step 2: Prephenate => 3-(4-Hydroxyphenyl)pyruvate. Prephenate + NAD+ <=> 3-(4-Hydroxyphenyl)pyruvate + CO2 + NADH + H+ (R01728, EC 1.3.1.12). Catalysed by prephenate dehydrogenase: THSYN_20665.
Step 3: 3-(4-Hydroxyphenyl)pyruvate => L-Tyrosine. L-Tyrosine + 2-Oxoglutarate <=> 3-(4-Hydroxyphenyl)pyruvate + L-Glutamate (R00734, EC 2.6.1.1, 2.6.1.9). Catalysed by aspartate aminotransferase: THSYN_18730; histidinol-phosphate aminotransferase: THSYN_12325, THSYN_20670, THSYN_30440.

Serine biosynthesis, glycerate-3P => serine (module M00020, partly present):
Step 1: 3-Phospho-D-glycerate <=> 3-Phosphonooxypyruvate. 3-Phospho-D-glycerate + NAD+ <=> 3-Phosphonooxypyruvate + NADH + H+ (R01513, EC 1.1.1.95). Catalysed by D-3-phosphoglycerate dehydrogenase / 2-oxoglutarate reductase: THSYN_20680.
Step 2: 3-Phosphonooxypyruvate <=> O-Phospho-L-serine. O-Phospho-L-serine + 2-Oxoglutarate <=> 3-Phosphonooxypyruvate + L-Glutamate (R04173, EC 2.6.1.52). Catalysed by phosphoserine aminotransferase: THSYN_20685.
Step 3: O-Phospho-L-serine => L-Serine. Reaction R00582.

Formaldehyde assimilation, ribulose monophosphate pathway (module M00345, partly present):
Step 1: D-Ribulose 5-phosphate + Formaldehyde <=> D-arabino-Hex-3-ulose 6-phosphate. Reaction R05338.
Step 2: D-arabino-Hex-3-ulose 6-phosphate <=> D-Fructose 6-phosphate. Reaction R05339.
Step 3: D-Fructose 6-phosphate <=> D-Fructose 1,6-bisphosphate. ATP + D-Fructose 6-phosphate <=> ADP + D-Fructose 1,6-bisphosphate (R00756, EC 2.7.1.11). Catalysed by ATP-dependent phosphofructokinase / diphosphate-dependent phosphofructokinase: THSYN_02265.
Step 4: D-Fructose 1,6-bisphosphate <=> D-Glyceraldehyde 3-phosphate. D-Fructose 1,6-bisphosphate <=> Glycerone phosphate + D-Glyceraldehyde 3-phosphate (R01068, EC 4.1.2.13). Catalysed by fructose-bisphosphate aldolase, class II: THSYN_04835.

Further reactions:
N-Acetyl-L-citrulline => L-Citrulline. N-Acetyl-L-citrulline + H2O <=> Acetate + L-Citrulline (R09107, EC 3.5.1.16). Catalysed by acetylornithine deacetylase: THSYN_11245.
L-Threonine => 2-Oxobutanoate. L-Threonine <=> 2-Oxobutanoate + Ammonia (R00996, EC 4.3.1.19). Catalysed by threonine dehydratase: THSYN_00965.
L-Methionine => S-Adenosyl-L-methionine. Orthophosphate + Diphosphate + S-Adenosyl-L-methionine <=> ATP + L-Methionine + H2O (R00177, EC 2.5.1.6). Catalysed by S-adenosylmethionine synthetase: THSYN_04805.
O-Phospho-L-homoserine => L-Threonine. O-Phospho-L-homoserine + H2O <=> L-Threonine + Orthophosphate (R01466, EC 4.2.3.1). Catalysed by threonine synthase: THSYN_27860.
Prephenate => Phenylpyruvate. Prephenate <=> Phenylpyruvate + H2O + CO2 (R01373, EC 4.2.1.51). Catalysed by chorismate mutase / prephenate dehydratase: THSYN_20675.
Phenylpyruvate => L-Phenylalanine. L-Phenylalanine + 2-Oxoglutarate <=> Phenylpyruvate + L-Glutamate (R00694, EC 2.6.1.1, 2.6.1.9). Catalysed by aspartate aminotransferase: THSYN_18730; histidinol-phosphate aminotransferase: THSYN_12325, THSYN_20670, THSYN_30440.
L-Arogenate => L-Phenylalanine. L-Arogenate <=> L-Phenylalanine + H2O + CO2 (R00691, EC 4.2.1.51). Catalysed by chorismate mutase / prephenate dehydratase: THSYN_20675.
D-Ribose 5-phosphate => 5-Phospho-alpha-D-ribose 1-diphosphate. ATP + D-Ribose 5-phosphate <=> AMP + 5-Phospho-alpha-D-ribose 1-diphosphate (R01049, EC 2.7.6.1). Catalysed by ribose-phosphate pyrophosphokinase: THSYN_27445.
Pyruvate => Oxaloacetate. ATP + Pyruvate + HCO3- <=> ADP + Orthophosphate + Oxaloacetate (R00344, EC 6.4.1.1). Catalysed by pyruvate carboxylase subunit A: THSYN_19970; pyruvate carboxylase subunit B: THSYN_19975.
3-Methyl-2-oxobutanoic acid => alpha-Isopropylmalate. alpha-Isopropylmalate + CoA <=> Acetyl-CoA + 3-Methyl-2-oxobutanoic acid + H2O (R01213, EC 2.3.3.13). Catalysed by 2-isopropylmalate synthase: THSYN_05950, THSYN_06550.
alpha-Isopropylmalate => (2R,3S)-3-Isopropylmalate. (2R,3S)-3-Isopropylmalate <=> alpha-Isopropylmalate (R10170, EC 4.2.1.33). Catalysed by 3-isopropylmalate/(R)-2-methylmalate dehydratase large subunit: THSYN_10785; 3-isopropylmalate/(R)-2-methylmalate dehydratase small subunit: THSYN_10790.
(2R,3S)-3-Isopropylmalate => 4-Methyl-2-oxopentanoate. (2R,3S)-3-Isopropylmalate + NAD+ <=> 4-Methyl-2-oxopentanoate + CO2 + NADH + H+ (R10052, EC 1.1.1.85). Catalysed by 3-isopropylmalate dehydrogenase: THSYN_10795.
L-Aspartate <=> Oxaloacetate. L-Aspartate + 2-Oxoglutarate <=> Oxaloacetate + L-Glutamate (R00355, EC 2.6.1.1). Catalysed by aspartate aminotransferase: THSYN_18730.
L-Aspartate => L-Asparagine. ATP + L-Aspartate + L-Glutamine + H2O <=> AMP + Diphosphate + L-Asparagine + L-Glutamate (R00578, EC 6.3.5.4). Catalysed by asparagine synthase (glutamine-hydrolysing): THSYN_03805, THSYN_07140, THSYN_16710, THSYN_21100, THSYN_21170, THSYN_22725, THSYN_24875, THSYN_24890, THSYN_24935, THSYN_26340, THSYN_28760.
L-Glutamate => L-Glutamine. ATP + L-Glutamate + Ammonia <=> ADP + Orthophosphate + L-Glutamine (R00253, EC 6.3.1.2). Catalysed by glutamine synthetase: THSYN_00045.
L-Glutamine => L-Glutamate. 2 L-Glutamate + NADP+ <=> L-Glutamine + 2-Oxoglutarate + NADPH + H+ (R00114, EC 1.4.1.13). Catalysed by glutamate synthase (NADPH) small chain: gltD (THSYN_03070), gltD (THSYN_03120), gltD (THSYN_03200).
Glycine <=> L-Serine. 5,10-Methylenetetrahydrofolate + Glycine + H2O <=> Tetrahydrofolate + L-Serine (R00945, EC 2.1.2.1). Catalysed by glycine hydroxymethyltransferase: glyA (THSYN_16595).
L-Serine => Pyruvate. L-Serine <=> Pyruvate + Ammonia (R00220, EC 4.3.1.19). Catalysed by threonine dehydratase: THSYN_00965.
2-Oxoglutarate <=> L-Glutamate. L-Alanine + 2-Oxoglutarate <=> Pyruvate + L-Glutamate (R00258, EC 2.6.1.2). Catalysed by alanine-synthesizing transaminase: THSYN_11860.
(S)-1-Pyrroline-5-carboxylate => L-Proline. L-Proline + NAD+ <=> (S)-1-Pyrroline-5-carboxylate + NADH + H+ (R01248, EC 1.5.1.2). Catalysed by pyrroline-5-carboxylate reductase: THSYN_24750.
O-Phospho-L-serine => L-Cysteine. O-Phospho-L-serine + Hydrogen sulfide <=> L-Cysteine + Orthophosphate (R07274, EC 2.5.1.47). Catalysed by cysteine synthase: THSYN_04225.
O-Acetyl-L-serine => S-Sulfo-L-cysteine. O-Acetyl-L-serine + Thiosulfate <=> S-Sulfo-L-cysteine + Acetate (R03132, EC 2.5.1.144). Catalysed by S-sulfo-L-cysteine synthase (O-acetyl-L-serine-dependent): THSYN_19645.
L-Histidinol => L-Histidine. L-Histidinol + 2 NAD+ + H2O <=> L-Histidine + 2 NADH + 2 H+ (R01158, EC 1.1.1.23). Catalysed by histidinol dehydrogenase: THSYN_12320.
L-Leucine <=> 4-Methyl-2-oxopentanoate. L-Leucine + 2-Oxoglutarate <=> 4-Methyl-2-oxopentanoate + L-Glutamate (R01090, EC 2.6.1.42). Catalysed by branched-chain amino acid aminotransferase: THSYN_02610.

Modules complete in this genome:
Valine/isoleucine biosynthesis, pyruvate => valine / 2-oxobutanoate => isoleucine (M00019)
Cysteine biosynthesis, serine => cysteine (M00021)
Shikimate pathway, phosphoenolpyruvate + erythrose-4P => chorismate (M00022)
Tryptophan biosynthesis, chorismate => tryptophan (M00023)
Ornithine biosynthesis, glutamate => ornithine (M00028)
Citrate cycle, first carbon oxidation, oxaloacetate => 2-oxoglutarate (M00010)
Glycolysis, core module involving three-carbon compounds (M00002)
PRPP biosynthesis, ribose-5P => PRPP (M00005)
Pentose phosphate pathway, non-oxidative phase, fructose-6P => ribose-5P (M00007)
Proline biosynthesis, glutamate => proline (M00015)
Lysine biosynthesis, succinyl-DAP pathway, aspartate => lysine (M00016)
Methionine biosynthesis, aspartate => homoserine => methionine (M00017)
Isoleucine biosynthesis, pyruvate => 2-oxobutanoate (M00535)
Isoleucine biosynthesis, threonine => 2-oxobutanoate => isoleucine (M00570)
Leucine biosynthesis, 2-oxoisovalerate => 2-oxoisocaproate (M00432)
Arginine biosynthesis, ornithine => arginine (M00844)
